One subsystem of Path2Models BMID000000142131, a genome-scale metabolic model of Spirochaeta thermophila (strain ATCC 700085 / DSM 6578 / Z-1203): 1 reaction and 1 gene.
The model assigns no subsystems; reactions are grouped by the KEGG pathway of their KEGG reaction, so a group may be only a fragment of its pathway. Arrows are two-way because the pipeline did not curate directions.

1. ATP:D-glucose 6-phosphotransferase, EC 2.7.1.1, 2.7.1.2
   H(+) + beta-D-glucose 6-phosphate(2-) + ADP <=> ATP + D-glucopyranose  (intracellular)
   Genes: Spith_0651

Subsystem: Butirosin and neomycin biosynthesis